# Metabolic pathways - Thiomicrospira sp. S5 (part 5 of 6)
KEGG pathway thio01100
Organism: Thiomicrospira sp. S5 (Prokaryotes > Bacteria > other Gammaproteobacteria > Thiomicrospira)
The steps and any description are KEGG's general ones. This genome's genes are matched to them by orthology.

[Further reactions]
7,8-Dihydroneopterin 3'-triphosphate <=> 6-Pyruvoyltetrahydropterin. 7,8-Dihydroneopterin 3'-triphosphate <=> 6-Pyruvoyltetrahydropterin + Triphosphate (R04286, EC 4.2.3.12). Catalysed by 6-pyruvoyltetrahydropterin/6-carboxytetrahydropterin synthase: AYJ59_06375.
L-Serine <=> O-Acetyl-L-serine. L-Serine + Acetyl-CoA <=> O-Acetyl-L-serine + CoA (R00586, EC 2.3.1.30). Catalysed by serine O-acetyltransferase: AYJ59_10075.
Ammonia <=> L-Glutamine. ATP + L-Glutamate + Ammonia <=> ADP + Orthophosphate + L-Glutamine (R00253, EC 6.3.1.2). Catalysed by glutamine synthetase: AYJ59_02885, AYJ59_03235, AYJ59_03855, AYJ59_04205, glnA (AYJ59_10505).
4'-Dephosphorylated 1-PEtN-KDO-lipid A <=> H. pylori KDO-lipid A. 4'-Dephosphorylated 1-PEtN-KDO-lipid A + H2O <=> H. pylori KDO-lipid A + (R)-3-(Tetradecanoyloxy)hexadecanoic acid (R12204, EC 3.1.1.-). Catalysed by lipid A 3-O-deacylase: AYJ59_12395.
8-Amino-7-(carboxyamino)nonanoate <=> Dethiobiotin. 8-Amino-7-(carboxyamino)nonanoate + ATP <=> Dethiobiotin + ADP + Orthophosphate (R12934, EC 6.3.3.3). Catalysed by dethiobiotin synthetase: AYJ59_11890.
S-Adenosyl-L-methionine <=> S-Adenosyl-L-homocysteine. S-Adenosyl-L-methionine + DNA cytosine <=> S-Adenosyl-L-homocysteine + 5-Methylcytosine in DNA (R04858, EC 2.1.1.37). Catalysed by DNA (cytosine-5)-methyltransferase 1: AYJ59_12170.
1D-myo-Inositol 3-phosphate <=> myo-Inositol. 1D-myo-Inositol 3-phosphate + H2O <=> myo-Inositol + Orthophosphate (R01187, EC 3.1.3.25). Catalysed by myo-inositol-1(or 4)-monophosphatase: AYJ59_08265, AYJ59_10085.
Dihydrolipoylprotein <=> Lipoylprotein. Dihydrolipoylprotein + NAD+ <=> Lipoylprotein + NADH + H+ (R03815, EC 1.8.1.4). Catalysed by dihydrolipoyl dehydrogenase: AYJ59_05915, AYJ59_08220.
1-Acyl-sn-glycerol 3-phosphate <=> Phosphatidate. Phosphatidate + CoA <=> 1-Acyl-sn-glycerol 3-phosphate + Acyl-CoA (R02241, EC 2.3.1.51). Catalysed by 1-acyl-sn-glycerol-3-phosphate acyltransferase: AYJ59_11425.
(S)-1-Pyrroline-5-carboxylate <=> L-Proline. L-Proline + NAD+ <=> (S)-1-Pyrroline-5-carboxylate + NADH + H+ (R01248, EC 1.5.1.2). Catalysed by pyrroline-5-carboxylate reductase: AYJ59_03025, AYJ59_03995.
4-Amino-5-hydroxymethyl-2-methylpyrimidine diphosphate + 4-Methyl-5-(2-phosphooxyethyl)thiazole <=> Thiamin monophosphate. 4-Amino-5-hydroxymethyl-2-methylpyrimidine diphosphate + 4-Methyl-5-(2-phosphooxyethyl)thiazole <=> Diphosphate + Thiamin monophosphate (R03223, EC 2.5.1.3). Catalysed by thiamine-phosphate pyrophosphorylase: AYJ59_12600.
Prephenate <=> Phenylpyruvate. Prephenate <=> Phenylpyruvate + H2O + CO2 (R01373, EC 4.2.1.51). Catalysed by chorismate mutase / prephenate dehydratase: AYJ59_07315.
Phenylpyruvate <=> L-Phenylalanine. L-Phenylalanine + 2-Oxoglutarate <=> Phenylpyruvate + L-Glutamate (R00694, EC 2.6.1.1, 2.6.1.9). Catalysed by aspartate aminotransferase: AYJ59_04525; histidinol-phosphate aminotransferase: AYJ59_07310, AYJ59_10200.
Succinate semialdehyde <=> Succinate. Succinate semialdehyde + NAD+ + H2O <=> Succinate + NADH + H+ (R00713, EC 1.2.1.16). Catalysed by succinate-semialdehyde dehydrogenase / glutarate-semialdehyde dehydrogenase: AYJ59_02725, AYJ59_03695, AYJ59_12045.
Succinate semialdehyde <=> Succinate. Succinate semialdehyde + NADP+ + H2O <=> Succinate + NADPH + H+ (R00714, EC 1.2.1.16, 1.2.1.79). Catalysed by succinate-semialdehyde dehydrogenase / glutarate-semialdehyde dehydrogenase: AYJ59_02725, AYJ59_03695, AYJ59_12045.
alpha-D-Glucose 6-phosphate <=> D-Glucose 1-phosphate. D-Glucose 1-phosphate <=> alpha-D-Glucose 6-phosphate (R00959, EC 5.4.2.2). Catalysed by phosphoglucomutase: AYJ59_01935; phosphomannomutase / phosphoglucomutase: AYJ59_02630, AYJ59_03600, AYJ59_05020.
L-Arogenate <=> L-Phenylalanine. L-Arogenate <=> L-Phenylalanine + H2O + CO2 (R00691, EC 4.2.1.51). Catalysed by chorismate mutase / prephenate dehydratase: AYJ59_07315.
L-Ornithine <=> Putrescine. L-Ornithine <=> Putrescine + CO2 (R00670, EC 4.1.1.17). Catalysed by ornithine decarboxylase: AYJ59_11835.
Ubiquinone + NADH + H+ => Ubiquinol + NAD+. Ubiquinone + NADH + H+ + 4 H+ <=> Ubiquinol + NAD+ + 4 H+ (R11945, EC 7.1.1.2). Catalysed by NADH-quinone oxidoreductase subunit B: AYJ59_09155; NADH-quinone oxidoreductase subunit D: AYJ59_09145; NADH-quinone oxidoreductase subunit E: AYJ59_09140; NADH-quinone oxidoreductase subunit F: AYJ59_09135; NADH-quinone oxidoreductase subunit G: AYJ59_09130; NADH-quinone oxidoreductase subunit H: AYJ59_09125; NADH-quinone oxidoreductase subunit I: AYJ59_09120; NADH-quinone oxidoreductase subunit J: AYJ59_09115; NADH-quinone oxidoreductase subunit K: AYJ59_09110; NADH-quinone oxidoreductase subunit L: AYJ59_09105; NADH-quinone oxidoreductase subunit M: AYJ59_09100; NADH-quinone oxidoreductase subunit N: AYJ59_09095.
D-Ribose 5-phosphate <=> 5-Phospho-alpha-D-ribose 1-diphosphate. ATP + D-Ribose 5-phosphate <=> AMP + 5-Phospho-alpha-D-ribose 1-diphosphate (R01049, EC 2.7.6.1). Catalysed by ribose-phosphate pyrophosphokinase: AYJ59_11320.
Thiosulfate <=> Sulfate. Thiosulfate + 5 H2O + 8 Ferricytochrome c <=> 2 Sulfate + 8 Ferrocytochrome c + 10 H+ (R10151). Catalysed by L-cysteine S-thiosulfotransferase: AYJ59_10150; L-cysteine S-thiosulfotransferase: AYJ59_10135; S-sulfosulfanyl-L-cysteine sulfohydrolase: AYJ59_05560, AYJ59_09395; sulfane dehydrogenase subunit SoxC: AYJ59_12545; sulfur-oxidizing protein SoxY: AYJ59_10140; sulfur-oxidizing protein SoxZ: AYJ59_10145; S-disulfanyl-L-cysteine oxidoreductase SoxD: AYJ59_12540.
Hydrogen sulfide <=> Sulfur. Hydrogen sulfide + 2 Ferricytochrome c <=> Sulfur + 2 Ferrocytochrome c + 2 H+ (R09499, EC 1.8.2.3). Catalysed by sulfide dehydrogenase [flavocytochrome c] flavoprotein chain: AYJ59_04760, AYJ59_09300; cytochrome subunit of sulfide dehydrogenase: AYJ59_04765.
2-Oxoadipate <=> Glutaryl-CoA. 2-Oxoadipate + CoA + NAD+ <=> Glutaryl-CoA + CO2 + NADH + H+ (R01933, EC 1.2.1.-). Catalysed by dihydrolipoyl dehydrogenase: AYJ59_05915, AYJ59_08220.
Malonyl-[acyl-carrier protein] + Hexadecanoyl-[acp] <=> 3-Oxostearoyl-[acp]. Hexadecanoyl-[acp] + Malonyl-[acyl-carrier protein] <=> 3-Oxostearoyl-[acp] + Acyl-carrier protein + CO2 (R07762, EC 2.3.1.179, 2.3.1.41). Catalysed by 3-oxoacyl-[acyl-carrier-protein] synthase I: AYJ59_00625, AYJ59_02450, AYJ59_03420; 3-oxoacyl-[acyl-carrier-protein] synthase II: AYJ59_09795.
3-Oxostearoyl-[acp] <=> (3R)-3-Hydroxyoctadecanoyl-[acyl-carrier protein]. 3-Oxostearoyl-[acp] + NADPH + H+ <=> (3R)-3-Hydroxyoctadecanoyl-[acyl-carrier protein] + NADP+ (R07763, EC 1.1.1.100). Catalysed by 3-oxoacyl-[acyl-carrier protein] reductase: fabG, AYJ59_03275, AYJ59_04245.
(3R)-3-Hydroxyoctadecanoyl-[acyl-carrier protein] <=> (2E)-Octadecenoyl-[acp]. (3R)-3-Hydroxyoctadecanoyl-[acyl-carrier protein] <=> (2E)-Octadecenoyl-[acp] + H2O (R07764, EC 2.3.1.-, 4.2.1.-). Catalysed by 3-hydroxyacyl-[acyl-carrier-protein] dehydratase: AYJ59_00530, AYJ59_06875.
(2E)-Octadecenoyl-[acp] <=> Octadecanoyl-[acyl-carrier protein]. (2E)-Octadecenoyl-[acp] + NADH + H+ <=> Octadecanoyl-[acyl-carrier protein] + NAD+ (R07765, EC 1.3.1.9). Catalysed by enoyl-[acyl-carrier protein] reductase I: AYJ59_07375.
Retinol <=> Retinal. Retinol + NAD+ <=> Retinal + NADH + H+ (R02124, EC 1.1.1.1). Catalysed by S-(hydroxymethyl)glutathione dehydrogenase / alcohol dehydrogenase: AYJ59_07630.
CoA <=> Acyl-carrier protein. CoA + Apo-[acyl-carrier protein] <=> Adenosine 3',5'-bisphosphate + Acyl-carrier protein (R01625, EC 2.7.8.7). Catalysed by holo-[acyl-carrier protein] synthase: AYJ59_09645.
Propanoyl-CoA <=> Propanoyl phosphate. Propanoyl-CoA + Orthophosphate <=> Propanoyl phosphate + CoA (R00921, EC 2.3.1.8). Catalysed by phosphate acetyltransferase: AYJ59_12790.
L-Glutamate <=> L-Glutamine. L-Glutamine + H2O <=> L-Glutamate + Ammonia (R00256, EC 6.3.5.5). Catalysed by carbamoyl-phosphate synthase large subunit: carB; carbamoyl-phosphate synthase small subunit: AYJ59_08945.
L-Glutamate <=> D-Glutamate (R00260, EC 5.1.1.3). Catalysed by glutamate racemase: AYJ59_00840.
2-Oxoglutarate <=> L-Glutamate. 2 L-Glutamate + NADP+ <=> L-Glutamine + 2-Oxoglutarate + NADPH + H+ (R00114, EC 1.4.1.13). Catalysed by glutamate synthase (NADPH) large chain: gltB; glutamate synthase (NADPH) small chain: AYJ59_02355.
(4R)-4-Hydroxy-2-oxoglutarate <=> L-erythro-4-Hydroxyglutamate. L-erythro-4-Hydroxyglutamate + 2-Oxoglutarate <=> (4R)-4-Hydroxy-2-oxoglutarate + L-Glutamate (R05052, EC 2.6.1.1). Catalysed by aspartate aminotransferase: AYJ59_04525.
(4R)-4-Hydroxy-2-oxoglutarate <=> L-erythro-4-Hydroxyglutamate. D-Aspartate + (4R)-4-Hydroxy-2-oxoglutarate <=> Oxaloacetate + L-erythro-4-Hydroxyglutamate (R05053, EC 2.6.1.21). Catalysed by D-alanine transaminase: AYJ59_05170.
Acetate <=> Acetyl adenylate. ATP + Acetate <=> Diphosphate + Acetyl adenylate (R00316, EC 6.2.1.1). Catalysed by acetyl-CoA synthetase: AYJ59_07770.
Acetyl adenylate <=> Acetyl-CoA. Acetyl adenylate + CoA <=> AMP + Acetyl-CoA (R00236, EC 6.2.1.1). Catalysed by acetyl-CoA synthetase: AYJ59_07770.
Pyruvate <=> (R)-Lactate. (R)-Lactate + NAD+ <=> Pyruvate + NADH + H+ (R00704, EC 1.1.1.28). Catalysed by D-lactate dehydrogenase: AYJ59_05315.
Pyruvate <=> L-Cysteine. L-Cysteine + H2O <=> Hydrogen sulfide + Pyruvate + Ammonia (R00782, EC 4.4.1.13). Catalysed by cysteine-S-conjugate beta-lyase: AYJ59_05600.
L-Cystine <=> Thiocysteine. L-Cystine + H2O <=> Pyruvate + Ammonia + Thiocysteine (R02408, EC 4.4.1.13). Catalysed by cysteine-S-conjugate beta-lyase: AYJ59_05600.
L-Cysteate <=> 3-Sulfopyruvate. L-Cysteate + 2-Oxoglutarate <=> 3-Sulfopyruvate + L-Glutamate (R02433, EC 2.6.1.1). Catalysed by aspartate aminotransferase: AYJ59_04525.
Pyruvate <=> D-Alanine. D-Alanine + 2-Oxoglutarate <=> Pyruvate + D-Glutamate (R01148, EC 2.6.1.21). Catalysed by D-alanine transaminase: AYJ59_05170.
D-Alanine <=> D-Alanyl-D-alanine. ATP + 2 D-Alanine <=> ADP + Orthophosphate + D-Alanyl-D-alanine (R01150, EC 6.3.2.4). Catalysed by D-alanine-D-alanine ligase: AYJ59_10230.
Pyruvate <=> D-Alanine. D-Amino acid + Pyruvate <=> 2-Oxo acid + D-Alanine (R01344, EC 2.6.1.21). Catalysed by D-alanine transaminase: AYJ59_05170.
3-Sulfinylpyruvate <=> 3-Sulfino-L-alanine. 3-Sulfino-L-alanine + 2-Oxoglutarate <=> 3-Sulfinylpyruvate + L-Glutamate (R02619, EC 2.6.1.1). Catalysed by aspartate aminotransferase: AYJ59_04525.
Mercaptopyruvate <=> L-Cysteine. L-Cysteine + 2-Oxoglutarate <=> Mercaptopyruvate + Glutamate (R00896, EC 2.6.1.1). Catalysed by aspartate aminotransferase: AYJ59_04525.
Phosphoenolpyruvate <=> Pyruvate. Nucleoside triphosphate + Pyruvate <=> NDP + Phosphoenolpyruvate (R02320, EC 2.7.1.40). Catalysed by pyruvate kinase: AYJ59_02940, AYJ59_03910, AYJ59_11905.
Oxaloacetate <=> L-Aspartate. L-Aspartate + H2O + Oxygen <=> Oxaloacetate + Ammonia + Hydrogen peroxide (R00357, EC 1.4.3.16). Catalysed by L-aspartate oxidase: AYJ59_09690.
2-Oxoglutarate <=> Succinyl-CoA. 2-Oxoglutarate + CoA + NAD+ <=> Succinyl-CoA + CO2 + NADH + H+ (R08549, EC 1.2.1.105). Catalysed by dihydrolipoyl dehydrogenase: AYJ59_05915, AYJ59_08220.
(9Z,12Z,15Z)-Octadecatrienoic acid <=> Phosphatidylcholine. Phosphatidylcholine + H2O <=> 1-Acyl-sn-glycero-3-phosphocholine + (9Z,12Z,15Z)-Octadecatrienoic acid (R07859, EC 3.1.1.4). Catalysed by phospholipase A1/A2: AYJ59_10750.
Phosphatidylcholine <=> Phosphatidate. Phosphatidylcholine + H2O <=> Phosphatidate + Choline (R01310, EC 3.1.4.4). Catalysed by phospholipase D1/2: AYJ59_07640.
(9Z,12Z,15Z)-Octadecatrienoic acid <=> Phosphatidylcholine. Phosphatidylcholine + H2O <=> 2-Acyl-sn-glycero-3-phosphocholine + (9Z,12Z,15Z)-Octadecatrienoic acid (R07860, EC 3.1.1.32). Catalysed by phospholipase A1/A2: AYJ59_10750.
D-Phenylalanine <=> Phenylpyruvate. D-Phenylalanine + 2-Oxoglutarate <=> Phenylpyruvate + D-Glutamate (R01582, EC 2.6.1.21). Catalysed by D-alanine transaminase: AYJ59_05170.
Itaconate <=> Itaconyl-CoA. ATP + Itaconate + CoA <=> ADP + Orthophosphate + Itaconyl-CoA (R02404, EC 6.2.1.5). Catalysed by succinyl-CoA synthetase alpha subunit: AYJ59_06465; succinyl-CoA synthetase beta subunit: sucC.
D-Fructose 6-phosphate <=> D-Fructose 1,6-bisphosphate. Diphosphate + D-Fructose 6-phosphate <=> Orthophosphate + D-Fructose 1,6-bisphosphate (R00764, EC 2.7.1.90). Catalysed by ATP-dependent phosphofructokinase / diphosphate-dependent phosphofructokinase: AYJ59_05430.
D-Ribulose 5-phosphate <=> D-Ribulose. ATP + D-Ribulose <=> ADP + D-Ribulose 5-phosphate (R01526, EC 2.7.1.47). Catalysed by D-ribulokinase: AYJ59_07040.
GTP <=> Guanosine 3'-diphosphate 5'-triphosphate. ATP + GTP <=> AMP + Guanosine 3'-diphosphate 5'-triphosphate (R00429, EC 2.7.6.5). Catalysed by GTP pyrophosphokinase: AYJ59_07215; GTP diphosphokinase / guanosine-3',5'-bis(diphosphate) 3'-diphosphatase: AYJ59_01120.
Guanosine 3'-diphosphate 5'-triphosphate <=> Guanosine 3',5'-bis(diphosphate). Guanosine 3'-diphosphate 5'-triphosphate + H2O <=> Guanosine 3',5'-bis(diphosphate) + Orthophosphate (R03409, EC 3.6.1.11, 3.6.1.40). Catalysed by exopolyphosphatase / guanosine-5'-triphosphate,3'-diphosphate pyrophosphatase: AYJ59_02695, AYJ59_03665.
Guanosine 3',5'-bis(diphosphate) <=> GDP. Guanosine 3',5'-bis(diphosphate) + H2O <=> GDP + Diphosphate (R00336, EC 3.1.7.2). Catalysed by GTP diphosphokinase / guanosine-3',5'-bis(diphosphate) 3'-diphosphatase: AYJ59_01120.
GDP <=> GTP. GTP + Pyruvate <=> GDP + Phosphoenolpyruvate (R00430, EC 2.7.1.40). Catalysed by pyruvate kinase: AYJ59_02940, AYJ59_03910, AYJ59_11905.
Xanthosine 5'-phosphate <=> Xanthosine. Xanthosine 5'-phosphate + H2O <=> Xanthosine + Orthophosphate (R02719, EC 3.1.3.5). Catalysed by 5'/3'-nucleotidase: AYJ59_06960.
Xanthosine <=> Xanthine. Xanthosine + Orthophosphate <=> Xanthine + alpha-D-Ribose 1-phosphate (R02297, EC 2.4.2.1). Catalysed by purine/pyrimidine-nucleoside phosphorylase: AYJ59_05665.
dGTP <=> dGMP. dGTP + H2O <=> dGMP + Diphosphate (R01855, EC 3.6.1.-). Catalysed by XTP/dITP diphosphohydrolase: AYJ59_01730, AYJ59_04860.
dGTP <=> Deoxyguanosine. dGTP + H2O <=> Deoxyguanosine + Triphosphate (R01856, EC 3.1.5.1). Catalysed by dGTPase: AYJ59_07925.
Deoxyguanosine <=> dGMP. dGMP + H2O <=> Deoxyguanosine + Orthophosphate (R01968, EC 3.1.3.5). Catalysed by 5'/3'-nucleotidase: AYJ59_06960.
Dihydrofolate <=> Folate. Dihydrofolate + NAD+ <=> Folate + NADH + H+ (R02235, EC 1.5.1.3). Catalysed by dihydrofolate reductase: AYJ59_10290.
Folate <=> Tetrahydrofolate. Tetrahydrofolate + 2 NAD+ <=> Folate + 2 NADH + 2 H+ (R00937, EC 1.5.1.3). Catalysed by dihydrofolate reductase: AYJ59_10290.
Tetrahydrofolate <=> 10-Formyltetrahydrofolate. 10-Formyltetrahydrofolate + H2O <=> Formate + Tetrahydrofolate (R00944, EC 3.5.1.10). Catalysed by formyltetrahydrofolate deformylase: AYJ59_01775, AYJ59_02860, AYJ59_03830.
Folinic acid <=> 5,10-Methenyltetrahydrofolate. ATP + Folinic acid + H+ <=> ADP + Orthophosphate + 5,10-Methenyltetrahydrofolate (R02301, EC 6.3.3.2). Catalysed by 5-formyltetrahydrofolate cyclo-ligase: AYJ59_05495.
Tetrahydrofolate <=> 10-Formyltetrahydrofolate. L-Methionyl-tRNA + 10-Formyltetrahydrofolate <=> Tetrahydrofolate + N-Formylmethionyl-tRNA (R03940, EC 2.1.2.9). Catalysed by methionyl-tRNA formyltransferase: fmt (AYJ59_12245).
Tetrahydrofolate <=> 5,10-Methenyltetrahydrofolate. 5'-Phosphoribosylglycinamide + 5,10-Methenyltetrahydrofolate + H2O <=> 5'-Phosphoribosyl-N-formylglycinamide + Tetrahydrofolate (R04326, EC 2.1.2.2). Catalysed by phosphoribosylglycinamide formyltransferase 1: purN.
Folate <=> Tetrahydrofolate. Tetrahydrofolate + 2 NADP+ <=> Folate + 2 NADPH + 2 H+ (R00940, EC 1.5.1.3). Catalysed by dihydrofolate reductase: AYJ59_10290.
Dihydrofolate <=> Folate. Dihydrofolate + NADP+ <=> Folate + NADPH + H+ (R02236, EC 1.5.1.3). Catalysed by dihydrofolate reductase: AYJ59_10290.
L-Methionine <=> Methanethiol. O-Acetyl-L-homoserine + Methanethiol <=> L-Methionine + Acetate (R00651, EC 2.5.1.49). Catalysed by O-acetylhomoserine (thiol)-lyase: AYJ59_05650.
Thiosulfate <=> Sulfite. Thiosulfate + Cyanide ion <=> Sulfite + Thiocyanate (R01931, EC 2.8.1.1). Catalysed by thiosulfate sulfurtransferase: AYJ59_08760.
P1,P4-Bis(5'-adenosyl)tetraphosphate <=> ADP. P1,P4-Bis(5'-adenosyl)tetraphosphate + H2O <=> 2 ADP (R00125, EC 3.6.1.41). Catalysed by bis(5'-nucleosyl)-tetraphosphatase (symmetrical): AYJ59_05105.
AMP <=> Adenine. AMP + H2O <=> Adenine + D-Ribose 5-phosphate (R00182, EC 3.2.2.4). Catalysed by pyrimidine/purine-5'-nucleotide nucleosidase: AYJ59_02760, AYJ59_03730.
Adenosine <=> Adenine. Adenosine + Orthophosphate <=> Adenine + alpha-D-Ribose 1-phosphate (R01561, EC 2.4.2.1). Catalysed by purine-nucleoside/S-methyl-5'-thioadenosine phosphorylase / adenosine deaminase: AYJ59_06485; purine/pyrimidine-nucleoside phosphorylase: AYJ59_05665.
AMP <=> Adenine. AMP + Diphosphate <=> Adenine + 5-Phospho-alpha-D-ribose 1-diphosphate (R00190, EC 2.4.2.7). Catalysed by adenine phosphoribosyltransferase: AYJ59_12855.
dATP <=> dADP. dATP + Pyruvate <=> dADP + Phosphoenolpyruvate (R01138, EC 2.7.1.40). Catalysed by pyruvate kinase: AYJ59_02940, AYJ59_03910, AYJ59_11905.
dADP <=> dAMP. ATP + dAMP <=> ADP + dADP (R01547, EC 2.7.4.3). Catalysed by adenylate kinase: AYJ59_01695.
dAMP <=> Deoxyadenosine. dAMP + H2O <=> Deoxyadenosine + Orthophosphate (R02088, EC 3.1.3.5). Catalysed by 5'/3'-nucleotidase: AYJ59_06960.
Cob(I)yrinate a,c diamide <=> Adenosyl cobyrinate a,c diamide. Cob(I)yrinate a,c diamide + ATP <=> Adenosyl cobyrinate a,c diamide + Triphosphate (R05220, EC 2.5.1.17). Catalysed by cob(I)alamin adenosyltransferase: AYJ59_08440.
1-(5'-Phosphoribosyl)-5-amino-4-imidazolecarboxamide <=> 5-Amino-4-imidazolecarboxyamide. 1-(5'-Phosphoribosyl)-5-amino-4-imidazolecarboxamide + Diphosphate <=> 5-Amino-4-imidazolecarboxyamide + 5-Phospho-alpha-D-ribose 1-diphosphate (R04378, EC 2.4.2.7). Catalysed by adenine phosphoribosyltransferase: AYJ59_12855.
Dimethylallyl diphosphate <=> tRNA containing 6-isopentenyladenosine. Dimethylallyl diphosphate + tRNA adenine <=> Diphosphate + tRNA containing 6-isopentenyladenosine (R01122, EC 2.5.1.75). Catalysed by tRNA dimethylallyltransferase: AYJ59_07895.
D-Fructose <=> D-Fructose 6-phosphate. ATP + D-Fructose <=> ADP + D-Fructose 6-phosphate (R00760, EC 2.7.1.4). Catalysed by fructokinase: AYJ59_03300, AYJ59_04270, AYJ59_08910.
D-Fructose <=> D-Fructose 1-phosphate. ATP + D-Fructose <=> ADP + D-Fructose 1-phosphate (R00866, EC 2.7.1.3). Catalysed by ketohexokinase: AYJ59_05930.
D-Fructose 1-phosphate <=> Glycerone phosphate. D-Fructose 1-phosphate <=> Glycerone phosphate + D-Glyceraldehyde (R02568, EC 4.1.2.13). Catalysed by fructose-bisphosphate aldolase, class II: AYJ59_11900.
beta-D-Glucose <=> beta-D-Glucose 6-phosphate. ATP + beta-D-Glucose <=> ADP + beta-D-Glucose 6-phosphate (R01600, EC 2.7.1.2). Catalysed by glucokinase: AYJ59_10655.
CTP <=> CMP. CTP + H2O <=> CMP + Diphosphate (R00515, EC 3.6.1.-). Catalysed by nucleoside triphosphate pyrophosphatase: AYJ59_05805.
CMP <=> Cytosine. CMP + H2O <=> Cytosine + D-Ribose 5-phosphate (R00510, EC 3.2.2.10). Catalysed by pyrimidine/purine-5'-nucleotide nucleosidase: AYJ59_02760, AYJ59_03730.
CMP <=> Cytidine. CMP + H2O <=> Cytidine + Orthophosphate (R00511, EC 3.1.3.5). Catalysed by 5'/3'-nucleotidase: AYJ59_06960.
Uracil <=> Cytosine. Cytosine + H2O <=> Uracil + Ammonia (R00974, EC 3.5.4.1). Catalysed by cytosine/creatinine deaminase: AYJ59_08155.
Cytidine <=> Cytosine. Cytidine + Orthophosphate <=> Cytosine + alpha-D-Ribose 1-phosphate (R02296, EC 2.4.2.2). Catalysed by purine/pyrimidine-nucleoside phosphorylase: AYJ59_05665.
CDP <=> CMP. ATP + CMP <=> ADP + CDP (R00512, EC 2.7.4.25). Catalysed by CMP/dCMP kinase: AYJ59_07295.
dCTP <=> dUTP. dCTP + H2O <=> dUTP + Ammonia (R02325, EC 3.5.4.13). Catalysed by dCTP deaminase: AYJ59_08055.
dUDP <=> dUMP. ATP + dUMP <=> ADP + dUDP (R02098, EC 2.7.4.9). Catalysed by dTMP kinase: AYJ59_09775.
D-Lysine <=> 6-Amino-2-oxohexanoate. D-Lysine + 2-Oxo acid <=> 6-Amino-2-oxohexanoate + D-Amino acid (R02851, EC 2.6.1.21). Catalysed by D-alanine transaminase: AYJ59_05170.
L-Serine <=> 5,10-Methylenetetrahydromethanopterin. L-Serine + 5,6,7,8-Tetrahydromethanopterin <=> 5,10-Methylenetetrahydromethanopterin + Glycine + H2O (R09099, EC 2.1.2.1). Catalysed by glycine hydroxymethyltransferase: glyA.
N-Acetyl-D-glucosamine <=> N-Acetyl-alpha-D-glucosamine 1-phosphate. N-Acetyl-D-glucosamine + ATP <=> N-Acetyl-alpha-D-glucosamine 1-phosphate + ADP (R08968, EC 2.7.1.162, 2.7.1.-). Catalysed by N-acetylmuramate 1-kinase: AYJ59_05130.
Chitobiose <=> N-Acetyl-D-glucosamine. Chitobiose + H2O <=> 2 N-Acetyl-D-glucosamine (R00022, EC 3.2.1.52). Catalysed by beta-N-acetylhexosaminidase: AYJ59_06765.
Uroporphyrinogen I <=> Coproporphyrinogen I. Uroporphyrinogen I <=> Coproporphyrinogen I + 4 CO2 (R04972, EC 4.1.1.37). Catalysed by uroporphyrinogen decarboxylase: hemE.
Hydroxyproline <=> L-1-Pyrroline-3-hydroxy-5-carboxylate. Hydroxyproline + NAD+ <=> L-1-Pyrroline-3-hydroxy-5-carboxylate + NADH + H+ (R03291, EC 1.5.1.2). Catalysed by pyrroline-5-carboxylate reductase: AYJ59_03025, AYJ59_03995.
Hydroxyproline <=> L-1-Pyrroline-3-hydroxy-5-carboxylate. Hydroxyproline + NADP+ <=> L-1-Pyrroline-3-hydroxy-5-carboxylate + NADPH + H+ (R03293, EC 1.5.1.2). Catalysed by pyrroline-5-carboxylate reductase: AYJ59_03025, AYJ59_03995.
alpha-D-Ribose 1-phosphate <=> D-Ribose 5-phosphate (R01057, EC 5.4.2.2). Catalysed by phosphoglucomutase: AYJ59_01935; phosphomannomutase / phosphoglucomutase: AYJ59_02630, AYJ59_03600, AYJ59_05020.
UMP <=> UTP. UTP + H2O <=> UMP + Diphosphate (R00662, EC 3.6.1.-). Catalysed by nucleoside triphosphate pyrophosphatase: AYJ59_05805.
UMP <=> Uridine. UMP + H2O <=> Uridine + Orthophosphate (R00963, EC 3.1.3.5). Catalysed by 5'/3'-nucleotidase: AYJ59_06960.
UMP <=> Uracil. UMP + H2O <=> Uracil + D-Ribose 5-phosphate (R12955, EC 3.2.2.10). Catalysed by pyrimidine/purine-5'-nucleotide nucleosidase: AYJ59_02760, AYJ59_03730.
Thiamin diphosphate <=> Thiamin monophosphate. Thiamin diphosphate + H2O <=> Thiamin monophosphate + Orthophosphate (R00615, EC 3.6.1.-). Catalysed by ribosome biogenesis GTPase / thiamine phosphate phosphatase: AYJ59_00375, AYJ59_09990.
Thiamin diphosphate <=> Thiamin triphosphate. Thiamin diphosphate + ADP <=> Thiamin triphosphate + AMP (R11319, EC 2.7.4.3). Catalysed by adenylate kinase: AYJ59_01695.
Inositol 1-phosphate <=> myo-Inositol. Inositol 1-phosphate + H2O <=> myo-Inositol + Orthophosphate (R01185, EC 3.1.3.25). Catalysed by myo-inositol-1(or 4)-monophosphatase: AYJ59_08265, AYJ59_10085.
Menaquinone <=> Menaquinol. Menaquinone + H+ + NADH <=> Menaquinol + NAD+ (R02964, EC 1.6.5.2). Catalysed by NAD(P)H dehydrogenase (quinone): AYJ59_08600.
2-Polyprenyl-6-methoxyphenol <=> 2-Polyprenyl-6-methoxy-1,4-benzoquinone. 2-Polyprenyl-6-methoxyphenol + Oxygen <=> 2-Polyprenyl-6-methoxy-1,4-benzoquinone + H2O (R08773, EC 1.14.13.-). Catalysed by 2-octaprenyl-6-methoxyphenol hydroxylase: AYJ59_05515.
2-Polyprenyl-6-methoxy-1,4-benzoquinone <=> 2-Polyprenyl-3-methyl-6-methoxy-1,4-benzoquinone. 2-Polyprenyl-6-methoxy-1,4-benzoquinone + S-Adenosyl-L-methionine <=> 2-Polyprenyl-3-methyl-6-methoxy-1,4-benzoquinone + S-Adenosyl-L-homocysteine (R08774). Catalysed by demethylmenaquinone methyltransferase / 2-methoxy-6-polyprenyl-1,4-benzoquinol methylase: ubiE.
Links Ubiquinol and Ubiquinone. 2 Ubiquinol + Oxygen + 4 H+ <=> 2 Ubiquinone + 2 H2O + 4 H+ (R11325, EC 7.1.1.7). Catalysed by cytochrome bd ubiquinol oxidase subunit I: AYJ59_00855, ubiquinol; cytochrome bd ubiquinol oxidase subunit II: AYJ59_00860.
meso-2,6-Diaminoheptanedioate <=> UDP-N-acetylmuramoyl-L-alanyl-gamma-D-glutamyl-meso-2,6-diaminopimelate. ATP + UDP-N-acetylmuramoyl-L-alanyl-D-glutamate + meso-2,6-Diaminoheptanedioate <=> ADP + Orthophosphate + UDP-N-acetylmuramoyl-L-alanyl-gamma-D-glutamyl-meso-2,6-diaminopimelate (R02788, EC 6.3.2.13). Catalysed by UDP-N-acetylmuramoyl-L-alanyl-D-glutamate--2,6-diaminopimelate ligase: AYJ59_10340.
UDP-N-acetylmuramoyl-L-alanyl-gamma-D-glutamyl-meso-2,6-diaminopimelate <=> UDP-N-acetylmuramoyl-L-alanyl-D-glutamyl-6-carboxy-L-lysyl-D-alanyl-D-alanine. ATP + UDP-N-acetylmuramoyl-L-alanyl-gamma-D-glutamyl-meso-2,6-diaminopimelate + D-Alanyl-D-alanine <=> ADP + Orthophosphate + UDP-N-acetylmuramoyl-L-alanyl-D-glutamyl-6-carboxy-L-lysyl-D-alanyl-D-alanine (R04617, EC 6.3.2.10). Catalysed by UDP-N-acetylmuramoyl-tripeptide--D-alanyl-D-alanine ligase: AYJ59_10335.
UDP-N-acetylmuramoyl-L-alanyl-D-glutamyl-6-carboxy-L-lysyl-D-alanyl-D-alanine <=> Undecaprenyl-diphospho-N-acetylmuramoyl-L-alanyl-D-glutamyl-meso-2,6-diaminopimeloyl-D-alanyl-D-alanine. UDP-N-acetylmuramoyl-L-alanyl-D-glutamyl-6-carboxy-L-lysyl-D-alanyl-D-alanine + di-trans,poly-cis-Undecaprenyl phosphate <=> UMP + Undecaprenyl-diphospho-N-acetylmuramoyl-L-alanyl-D-glutamyl-meso-2,6-diaminopimeloyl-D-alanyl-D-alanine (R05630, EC 2.7.8.13). Catalysed by phospho-N-acetylmuramoyl-pentapeptide-transferase: AYJ59_10330.
Undecaprenyl-diphospho-N-acetylmuramoyl-L-alanyl-D-glutamyl-meso-2,6-diaminopimeloyl-D-alanyl-D-alanine <=> Undecaprenyl-diphospho-N-acetylmuramoyl-(N-acetylglucosamine)-L-alanyl-D-glutamyl-meso-2,6-diaminopimeloyl-D-alanyl-D-alanine. Undecaprenyl-diphospho-N-acetylmuramoyl-L-alanyl-D-glutamyl-meso-2,6-diaminopimeloyl-D-alanyl-D-alanine + UDP-N-acetyl-alpha-D-glucosamine <=> Undecaprenyl-diphospho-N-acetylmuramoyl-(N-acetylglucosamine)-L-alanyl-D-glutamyl-meso-2,6-diaminopimeloyl-D-alanyl-D-alanine + UDP (R05032, EC 2.4.1.227). Catalysed by UDP-N-acetylglucosamine--N-acetylmuramyl-(pentapeptide) pyrophosphoryl-undecaprenol N-acetylglucosamine transferase: AYJ59_10315.
Sucrose <=> D-Glucose 1-phosphate. Sucrose + Orthophosphate <=> D-Fructose + D-Glucose 1-phosphate (R00803, EC 2.4.1.7). Catalysed by sucrose phosphorylase: AYJ59_09450.
Sucrose <=> D-Fructose. Sucrose + Amylose <=> D-Fructose + Amylose (R01823, EC 2.4.1.4). Catalysed by amylosucrase: AYJ59_03295, AYJ59_04265.
O-Succinyl-L-homoserine <=> L-Homocysteine. O-Succinyl-L-homoserine + Hydrogen sulfide <=> L-Homocysteine + Succinate (R01288, EC 2.5.1.-). Catalysed by O-succinylhomoserine sulfhydrylase: AYJ59_09205.
Nicotinate D-ribonucleotide <=> Nicotinate D-ribonucleoside. Nicotinate D-ribonucleotide + H2O <=> Nicotinate D-ribonucleoside + Orthophosphate (R03346, EC 3.1.3.5). Catalysed by 5'/3'-nucleotidase: AYJ59_06960.
NAD+ <=> NADP+. ATP + NAD+ <=> ADP + NADP+ (R00104, EC 2.7.1.23). Catalysed by NAD+ kinase: AYJ59_09020.
dGDP <=> dGTP. dGTP + Pyruvate <=> dGDP + Phosphoenolpyruvate (R01858, EC 2.7.1.40). Catalysed by pyruvate kinase: AYJ59_02940, AYJ59_03910, AYJ59_11905.
dGDP <=> dGMP. ATP + dGMP <=> ADP + dGDP (R02090, EC 2.7.4.8). Catalysed by guanylate kinase: gmk.
dCDP <=> dCMP. ATP + dCMP <=> ADP + dCDP (R01665, EC 2.7.4.25). Catalysed by CMP/dCMP kinase: AYJ59_07295.
